Methionine Metabolism in Escherichia coli str. K-12 substr. MG1655
Subsystem of reducedModel-iJO-EX_xyl-D(e)-anaerobic (zakandrewking/optSwap), a genome-scale metabolic model of Escherichia coli str. K-12 substr. MG1655. It holds 10 reactions and 10 genes.

reaction | equation | compartment | EC | gene rule | PMID
homoserine O-succinyltransferase | L-Homoserine + Succinyl-CoA => CoA + O-Succinyl-L-homoserine | cytosol | 2.3.1.46 | metA | -
O-succinylhomoserine lyase (L-cysteine) | L-Cysteine + O-Succinyl-L-homoserine => L-Cystathionine + H+ + Succinate | cytosol | 2.5.1.48 | metB | -
cystathionine b-lyase | L-Cystathionine + H2O => L-Homocysteine + Ammonium + Pyruvate | cytosol | 4.4.1.8 | malY or metC | -
homocysteine S-methyltransferase | S-Adenosyl-L-methionine + L-Homocysteine => S-Adenosyl-L-homocysteine + H+ + L-Methionine | cytosol | 2.1.1, 2.1.1.10 | mmuM | -
S-adenosylhomocysteine nucleosidase | S-Adenosyl-L-homocysteine + H2O => Adenine + S-Ribosyl-L-homocysteine | cytosol | 3.2.2.9 | mtn | -
S-ribosylhomocysteine cleavage enzyme | S-Ribosyl-L-homocysteine => 4,5-dihydroxy-2,3-pentanedione + L-Homocysteine | cytosol | 4.4.1.21 | luxS | -
4,5-dihydroxy-2,3-pentanedione cyclization (spontaneous) | 4,5-dihydroxy-2,3-pentanedione => (2R,4S)-2-methyl-2,4-dihydroxydihydrofuran-3-one | cytosol | - | none (spontaneous) | -
(2R,4S)-2-methyl-2,3,3,4-tetrahydroxytetrahydrofuran synthesis (spontaneous) | H2O + (2R,4S)-2-methyl-2,4-dihydroxydihydrofuran-3-one => (2R,4S)-2-methyl-2,3,3,4-tetrahydroxytetrahydrofuran | cytosol | - | none (spontaneous) | -
methionine synthase | 5-Methyltetrahydrofolate + L-Homocysteine => H+ + L-Methionine + 5,6,7,8-Tetrahydrofolate | cytosol | 2.1.1.13 | metH or metE | -
methionine adenosyltransferase | ATP + H2O + L-Methionine => S-Adenosyl-L-methionine + Phosphate + Diphosphate | cytosol | 2.5.1.6 | metK | -